364_or_mb1_mdr_rdr_dp_mb2_lib_bz_fix (JorgeAEP/JorgeEspejel_MasterThesis): Methylglyoxal Metabolism
Organism: an organism or community that the file does not name
7 reactions and 11 genes.
The model file names no subsystems; reactions are grouped by the subsystem or pathway that their identifiers have in BiGG, VMH, KEGG or MetaCyc, so a group may be only a fragment of its pathway.

- Dihydroxyacetone phosphate -> Methylglyoxal + Phosphate in the cytosol. Methylglyoxal synthase (EC 4.2.3.3), encoded by POLKBP_03531 (can also be spontaneous). Rhea 17937, 17938; KEGG R01016; MetaNetX MNXR101551.
- H+ + Methylglyoxal + NADPH -> Acetol cytosol + NADP+ in the cytosol. Aldose reductase (methylglyoxal) (EC 1.1.1.-), encoded by POLKBP_00325 or POLKBP_00460 or POLKBP_01751 or POLKBP_03279 or POLKBP_03284. Rhea 27986, 27987; KEGG R02528; MetaNetX MNXR95788.
- H2O + Methylglyoxal -> H+ + D-Lactate in the cytosol. Glyoxalase III (EC 4.2.1.130), encoded by POLKBP_01715. Rhea 27754, 27755; KEGG R09796; MetaNetX MNXR100354.
- H+ + Methylglyoxal + NADH -> D-Lactaldehyde + NAD+ in the cytosol. D-Lactaldehyde:NAD+ 1-oxidoreductase (EC 1.1.1.78, 1.1.1.79), encoded by POLKBP_00460. Rhea 24528, 24529; KEGG R02527; MetaNetX MNXR101008.
- H+ + D-Lactaldehyde + NADH <-> (R)-Propane-1,2-diol + NAD+ in the cytosol. Lacaldehyde reductase (R-propane-1,2-diol forming) (EC 1.1.1.77), encoded by POLKBP_00460. Rhea 23872, 23873; KEGG R03080; MetaNetX MNXR95713.
- Reduced glutathione + Methylglyoxal -> (R)-S-Lactoylglutathione in the cytosol. Lactoylglutathione lyase (EC 4.4.1.5), encoded by POLKBP_02351 or POLKBP_02913. Rhea 19069, 19070; KEGG R02530; MetaNetX MNXR100355.
- H2O + (R)-S-Lactoylglutathione -> Reduced glutathione + H+ + D-Lactate in the cytosol. Hydroxyacylglutathione hydrolase (EC 3.1.2.6), encoded by POLKBP_00515 or POLKBP_02655. Rhea 25245, 25246; KEGG R01736; MetaNetX MNXR100353.

Genes: POLKBP_00325, POLKBP_00460, POLKBP_01751, POLKBP_03279, POLKBP_03284, POLKBP_00515, POLKBP_02655, POLKBP_01715, POLKBP_02351, POLKBP_02913, POLKBP_03531